One subsystem of C_acetobutylicum (DriesClose/Validation-PaRMMoSaHN), a genome-scale metabolic model of an organism or community that the file does not name: 10 reactions and 7 genes.

- Glucose-1-phosphate ⇌ D-glucose-6-phosphate in the cytosol. alpha-D-Glucose 1-phosphate 1,6-phosphomutase (EC 5.4.2.2, 2.7.5.1), encoded by BCPNCO_11940.
- Ribose 1-phosphate ⇌ ribose-5-phosphate in the cytosol. D-Ribose 1,5-phosphomutase (EC 5.4.2.7, 2.7.5.6), encoded by BCPNCO_10615 or BCPNCO_11940.
- Glucose-1-phosphate + TTP ⇌ PPi + dTDPglucose in the cytosol. dTTP:alpha-D-glucose-1-phosphate thymidylyltransferase (EC 2.7.7.24), encoded by BCPNCO_11920.
- dTDPglucose → H2O + dTDP-4-oxo-6-deoxy-D-glucose in the cytosol. dTDPglucose 4,6-hydro-lyase (EC 4.2.1.46), encoded by BCPNCO_11115 or BCPNCO_11915.
- dTDP-4-oxo-6-deoxy-D-glucose ⇌ dTDP-4-oxo-L-rhamnose in the cytosol. dTDP-4-dehydro-6-deoxy-D-glucose 3,5-epimerase (EC 5.1.3.13), encoded by BCPNCO_11910.
- NADP + dTDP-rhamnose ⇌ H+ + NADPH + dTDP-4-oxo-L-rhamnose in the cytosol. dTDP-6-deoxy-L-mannose:NADP+ 4-oxidoreductase (EC 1.1.1.133), encoded by BCPNCO_11835.
- alpha-D-Hexose 1-phosphate ⇌ alpha-D-Hexose 6-phosphate in the cytosol. alpha-D-Hexose 1-phosphate 1,6-phosphomutase (EC 5.4.2.2, 2.7.5.1), encoded by BCPNCO_11940.
- NADP + GDP-L-rhamnose ⇌ H+ + NADPH + GDP-4-oxo-L-rhamnose in the cytosol. dTDP-6-deoxy-L-mannose:NADP+ 4-oxidoreductase (EC 1.1.1.133), encoded by BCPNCO_11835.
- Glucose-1-phosphate ⇌ beta-D-Glucose 6-phosphate in the cytosol. alpha-D-glucose 1,6-phosphomutase (EC 5.4.2.2, 2.7.5.1), encoded by BCPNCO_11940.
- Ribose 1-phosphate ⇌ alpha-D-Ribose 5-phosphate in the cytosol. D-Ribose 1,5-phosphomutase (EC 5.4.2.7, 2.7.5.6), encoded by BCPNCO_10615 or BCPNCO_11940.

Genes: BCPNCO_11940, BCPNCO_10615, BCPNCO_11920, BCPNCO_11115, BCPNCO_11915, BCPNCO_11910, BCPNCO_11835

Subsystem: dTDP-L-rhamnose biosynthesis